AGORA2 Helicobacter pylori Hp P 2b: CoA synthesis
Organism: Helicobacter pylori Hp P 2b
11 reactions and 10 genes.
Reactions are grouped by the subsystem they have in other AGORA2 strains.

reaction | equation | compartment | EC | gene rule | PMID
ACPS1: acyl-carrier protein synthase | apoprotein + CoA → acyl carrier protein + H+ + adenosine 3,5-bismonophosphate(4-) | cytoplasm | 2.7.8.7 | AYS08_RS04270 | -
MOHMT: 3-methyl-2-oxobutanoate hydroxymethyltransferase | 3-methyl-2-oxobutanoate + H2O + 5,10-Methylenetetrahydrofolate → 2-Dehydropantoate + 5,6,7,8-Tetrahydrofolate | cytoplasm | 2.1.2.11 | 992099.3.483.peg | -
DPRr: 2 dehydropantoate 2 reductase | 2-Dehydropantoate + H+ + NADPH ⇌ NADP+ + (R)-Pantoate | cytoplasm | 1.1.1.169 | AYS08_RS02040 or WP_001207566.1 | -
PANTS: pantothenate synthase | beta-alanine + ATP + (R)-Pantoate → AMP + H+ + (R)-Pantothenate + Diphosphate | cytoplasm | 6.3.2.1 | 992099.3.85.peg | -
PNTK: Pantothenate Kinase | ATP + (R)-Pantothenate → D-4-Phosphopantothenate + ADP + H+ | cytoplasm | 2.7.1.33 | 992099.3.951_9.peg | -
PPNCL3: Phosphopantothenate-Cysteine Ligase | D-4-Phosphopantothenate + ATP + L-cysteine → N-((R)-4-Phosphopantothenoyl)-L-cysteine + AMP + H+ + Diphosphate | cytoplasm | 6.3.2.-, 6.3.2.5 | AYS08_RS04440 | -
PPCDC: Phosphopantothenoylcysteine Decarboxylase | N-((R)-4-Phosphopantothenoyl)-L-cysteine + H+ → CO2 + Pantetheine 4-phosphate | cytoplasm | 4.1.1.36 | 992099.3.926.peg | -
PTPAT: Phosphopantetheine Adenylyltransferase (Ec 2.7.7.3) | ATP + H+ + Pantetheine 4-phosphate → Dephospho-CoA + Diphosphate | cytoplasm | - | 992099.3.1621_15.peg | -
DPCOAK: Dephospho Coenzyme A Kinase | ATP + Dephospho-CoA → ADP + CoA + H+ | cytoplasm | 2.7.1.24 | 992099.3.917_12.peg | -
r0578: ATP:Pantothenate 4-Phosphotransferase | ATP + pantetheine ⇌ ADP + H+ + Pantetheine 4-phosphate | cytoplasm | 2.7.1.33 | 992099.3.951_9.peg | -
r0671: (R)-4-Phosphopantothenate:L-Cysteine Ligase Ec:6.3.2.5 | D-4-Phosphopantothenate + CTP + L-cysteine → N-((R)-4-Phosphopantothenoyl)-L-cysteine + CMP + H+ + Diphosphate | cytoplasm | 6.3.2.5 | 992099.3.926.peg | -

Genes: AYS08_RS04270, 992099.3.917_12.peg, AYS08_RS02040, WP_001207566.1, 992099.3.483.peg, 992099.3.85.peg, 992099.3.951_9.peg, 992099.3.926.peg, AYS08_RS04440, 992099.3.1621_15.peg